AGORA 1.03 Eubacterium siraeum DSM 15702, a genome-scale metabolic model of Eubacterium siraeum DSM 15702: subsystems with one or two reactions

Tropane, piperidine and pyridine alkaloid biosynthesis
- L-allysine => Water + proton + 1-piperideine-6-carboxylate in the cytosol. 2-Aminoadipate 6-semialdehyde (EC 1.2.1.31, 1.4.1.18), no gene assigned.

Tryptophan metabolism
- 2 Acetyl-CoA <=> Acetoacetyl-CoA + Coenzyme A in the cytosol. Acetyl Coenzyme A C-Acetyltransferase (EC 2.3.1.9), no gene assigned.
- 2-Oxoglutarate + L-tryptophan <=> L-glutamate(1-) + Indolepyruvate in the cytosol. tryptophan transaminase (EC 2.6.1.27), encoded by 428128.7.peg.1247.

Fatty acid oxidation
- acyl carrier protein + Acetyl-CoA <=> Acetyl-ACP + Coenzyme A in the cytosol. Acetyl Coenzyme A Acp Transacylase (EC 2.3.1.-, 2.3.1.179, 2.3.1.180), encoded by 428128.7.peg.1596 and 428128.7.peg.1599.
- acyl carrier protein + Malonyl-CoA <=> Coenzyme A + Malonyl-[acyl-carrier protein] in the cytosol. Malonyl Coenzyme A-Acp Transacylase (EC 2.3.1.-, 2.3.1.0, 2.3.1.39), encoded by 428128.7.peg.1595.

Glutathione metabolism
- L-cysteinylglycine + Water => L-cysteine + Glycine in the cytosol. Alanyl Aminopeptidase (Cys-Gly) (EC 3.4.11.1, 3.4.11.2, 3.4.11.23), encoded by 428128.7.peg.2137 and 428128.7.peg.772.

Nitrogen metabolism
- Carbamate + 2 proton <=> carbon dioxide + Ammonium in the cytosol. carbamate hydro-lyase, no gene assigned.

tRNA Charging
- ATP + L-glutamate(1-) + tRNA (Glu) => AMP + L-Glutamyl-tRNA(Glu) + Diphosphate in the cytosol. Glutamyl-tRNA synthetase (EC 6.1.1, 6.1.1.17, 6.1.1.24), encoded by 428128.7.peg.1632.

Miscellaneous
- carbon dioxide + Water <=> proton + Bicarbonate in the cytosol. Carboxylic Acid Dissociation, no gene assigned.

Biosynthesis of siderophore group nonribosomal peptides
- Water + Isochorismate => 2,3-Dihydro-2,3-dihydroxybenzoate + pyruvate in the cytosol. isochorismatase (EC 3.3.2.1), encoded by 428128.7.peg.2075.

Lipopolysaccharide biosynthesis
- CTP + 3-Deoxy-D-manno-2-octulosonate => CMP-3-deoxy-D-manno-octulosonate + Diphosphate in the cytosol. 3-deoxy-manno-octulosonate cytidylyltransferase (EC 2.7.7.38), encoded by 428128.7.peg.2337.

Oxidative phosphorylation
- Water + Diphosphate => proton + 2 hydrogenphosphate in the cytosol. Inorganic Diphosphatase (EC 3.6.1.1), encoded by 428128.7.peg.996.

Others
- 5-Hydroxyisourate + Water <=> (R)-Allantoin + carbon dioxide in the cytosol. RE3351C, no gene assigned.

Vitamin B12 metabolism
- N1-(5-Phospho-alpha-D-ribosyl)-5,6-dimethylbenzimidazole + Water => hydrogenphosphate + N1-(alpha-D-ribosyl)-5,6-dimethylbenzimidazole in the cytosol. alpha-ribazole 5-phosphate phosphatase (EC 3.1.3.73), encoded by 428128.7.peg.428.

ROS detoxification
- Hydrogen peroxide + Reduced thioredoxin => 2 Water + Oxidized thioredoxin in the cytosol. hydrogen peroxide reductase (thioredoxin) (EC 1.11.1.15, 1.11.1.16), encoded by 428128.7.peg.2183.

Sulfur metabolism
- proton + Nicotinamide adenine dinucleotide phosphate - reduced + Oxidized thioredoxin <=> Nicotinamide adenine dinucleotide phosphate + Reduced thioredoxin in the cytosol. Thioredoxin reductase (EC 1.8.1.9), encoded by 428128.7.peg.752.